Path2Models BMID000000140713: Tropane, piperidine and pyridine alkaloid biosynthesis
Organism: Desulfovibrio desulfuricans (strain ATCC 27774 / DSM 6949)
2 reactions and 3 genes.
The model assigns no subsystems; reactions are grouped by the KEGG pathway of their KEGG reaction, so a group may be only a fragment of its pathway. Arrows are two-way because the pipeline did not curate directions.

- 2-oxoglutarate + L-phenylalanine ⇌ keto-phenylpyruvate + L-glutamate in the intracellular. L-Phenylalanine:2-oxoglutarate aminotransferase (EC 2.6.1.1, 2.6.1.24, 2.6.1.42, 2.6.1.5, 2.6.1.57, 2.6.1.58, 2.6.1.60, 2.6.1.7, 2.6.1.9), encoded by Ddes_0761 or Ddes_2089 or Ddes_2245.
- pyruvate + L-phenylalanine ⇌ keto-phenylpyruvate + L-alanine zwitterion in the intracellular. L-phenylalanine:pyruvate aminotransferase (EC 2.6.1.58), encoded by Ddes_0761 or Ddes_2089 or Ddes_2245.